One subsystem of AGORA 1.03 Porphyromonas gingivalis W83, a genome-scale metabolic model of Porphyromonas gingivalis W83: 8 reactions and 6 genes.

reaction | equation | compartment | EC | gene rule | PMID
acetate kinase | acetate + ATP <=> Acetyl phosphate + ADP | cytosol | 2.7.2.1, 2.7.2.15 | 242619.13.peg.1064 | -
phosphotransacetylase | Acetyl-CoA + hydrogenphosphate <=> Acetyl phosphate + Coenzyme A | cytosol | 2.3.1.8 | 242619.13.peg.1065 | -
alcohol dehydrogenase (butanol) | butanol + Nicotinamide adenine dinucleotide <=> Butanal + proton + Nicotinamide adenine dinucleotide - reduced | cytosol | 1.1.1, 1.1.1.- | 242619.13.peg.1140 | -
Lactoylglutathione Lyase | Reduced glutathione + methylglyoxal => (R)-S-lactoylglutathionate(1-) | cytosol | 4.4.1.5 | 242619.13.peg.727 | -
lactate racemase | (S)-lactate <=> (R)-lactate | cytosol | 5.1.2.1 | - | -
D-Lactate dehydrogenase irreversible | 2 Ferricytochrome c + (R)-lactate => 2 Ferrocytochrome C + 2 proton + pyruvate | cytosol | - | - | -
Pyruvate-flavodoxin oxidoreductase (EC 1.2.7.-) | Acetyl-CoA + carbon dioxide + Reduced ferredoxin <=> Coenzyme A + Oxidized ferredoxin + proton + pyruvate | cytosol | - | 242619.13.peg.537 | -
Malic Enzyme (NADP) | (S)-malate(2-) + Nicotinamide adenine dinucleotide phosphate => carbon dioxide + Nicotinamide adenine dinucleotide phosphate - reduced + pyruvate | cytosol | 1.1.1.40 | 242619.13.peg.274 | -

Genes: 242619.13.peg.1064, 242619.13.peg.1140, 242619.13.peg.727, 242619.13.peg.274, 242619.13.peg.537, 242619.13.peg.1065

Subsystem: Pyruvate metabolism